One subsystem of EMBL GEMs Wolbachia endosymbiont of Onchocerca ochengi wOo, a genome-scale metabolic model of Wolbachia endosymbiont of Onchocerca ochengi wOo: 23 reactions and 9 genes.
The model file names no subsystems; reactions are grouped by the subsystem or pathway that their identifiers have in BiGG, VMH, KEGG or MetaCyc, so a group may be only a fragment of its pathway.

- ATP [cytosol] + H2O [cytosol] + Fe3+ [periplasm] → ADP [cytosol] + Fe3+ [cytosol] + H+ [cytosol] + Phosphate [cytosol]. Iron (III) transport via ABC system (periplasm to cytoplasm) (EC 3.6.3.30), encoded by WP_014868717.1 and WP_014868859.1 and WP_014868897.1.
- ATP [cytosol] + H2O [cytosol] + Fe-enterobactin [periplasm] → ADP [cytosol] + Fe-enterobactin [cytosol] + H+ [cytosol] + Phosphate [cytosol]. Fe-enterobactin transport via ABC system (periplasm) (EC 3.6.3.34), no gene assigned.
- 2 Fe-enterobactin + Reduced riboflavin → 2 Enterochelin + 2 Fe2+ + 2 H+ + Riboflavin in the cytosol. Fe-enterobactin reduction (Fe(III)-unloading), no gene assigned.
- Enterochelin + UDPglucose → H+ + UDP + Enterobactin monoglycosylated in the cytosol. Glycosyl transferase, no gene assigned.
- UDPglucose + Enterobactin monoglycosylated → H+ + UDP + Salmochelin-S4 in the cytosol. Glycosyl transferase, no gene assigned.
- Enterochelin [periplasm] + H+ [periplasm] → H+ [cytosol] + Enterochelin [extracellular space]. Enterochelin transport (secretion periplasm), no gene assigned.
- Potassium [cytosol] + H+ [periplasm] → H+ [cytosol] + Potassium [periplasm]. Potassium transport out via proton antiport (periplasm), encoded by WP_014868856.1 or WP_014869252.1.
- Sodium [cytosol] + H+ [periplasm] → H+ [cytosol] + Sodium [periplasm]. Sodium transport out via proton antiport (cytoplasm to periplasm), encoded by WP_014869252.1.
- Ammonium [periplasm] ⇌ Ammonium [cytosol]. Ammonia reversible transport (periplasm), spontaneous (no gene).
- O2 [periplasm] ⇌ O2 [cytosol]. O2 transport via diffusion (periplasm), spontaneous (no gene).
- ATP [cytosol] + H2O [cytosol] + Salmochelin-S4-Fe-III [periplasm] → ADP [cytosol] + H+ [cytosol] + Phosphate [cytosol] + Salmochelin-S4-Fe-III [cytosol]. Salmochelin S4 Fe III transport via ABC system periplasm, no gene assigned.
- Reduced riboflavin + 2 Salmochelin-S4-Fe-III → 2 Fe2+ + 2 H+ + Riboflavin + 2 Salmochelin-S4 in the cytosol. Salmochelin S4 Fe III reduction Fe III unloading, no gene assigned.
- H+ [periplasm] + Salmochelin-S4 [periplasm] → H+ [cytosol] + Salmochelin-S4 [extracellular space]. Salmochelin S4 transport secretion periplasm, no gene assigned.
- Cadmium [cytosol] + H+ [periplasm] → H+ [cytosol] + Cadmium [periplasm]. Cadmium (Cd+2) transport out via proton antiport (periplasm), encoded by WP_014868895.1.
- Cadmium [periplasm] → Cadmium [cytosol]. Cadmium (+2) transport in via permease (no H+), no gene assigned.
- Co2+ [cytosol] + H+ [periplasm] → H+ [cytosol] + Co2+ [periplasm]. Cobalt (Co+2) transport out via proton antiport (periplasm), encoded by WP_014868895.1.
- Co2+ [periplasm] → Co2+ [cytosol]. Cobalt transport in via permease (no H+), no gene assigned.
- Mn2+ [cytosol] + H+ [periplasm] → H+ [cytosol] + Mn2+ [periplasm]. Manganese (Mn+2) transport out via proton antiport (periplasm), encoded by WP_014868895.1.
- Mn2+ [periplasm] → Mn2+ [cytosol]. Manganese transport in via permease (no H+), no gene assigned.
- Nickel [cytosol] + H+ [periplasm] → H+ [cytosol] + Nickel [periplasm]. Nickle (Ni+2) transport out via proton antiport (periplasm), encoded by WP_014868895.1.
- Nickel [periplasm] → Nickel [cytosol]. Nickel (+2) transport in via permease (no H+), no gene assigned.
- Zinc [cytosol] + H+ [periplasm] → H+ [cytosol] + Zinc [periplasm]. Zinc (Zn+2) transport out via proton antiport (periplasm), encoded by WP_014868895.1.
- ATP [cytosol] + H2O [cytosol] + Zinc [periplasm] → ADP [cytosol] + H+ [cytosol] + Phosphate [cytosol] + Zinc [cytosol]. Zinc (Zn+2) transport via ABC system (periplasm) (EC 3.6.3.5), encoded by WP_014869045.1 and WP_014869189.1 and WP_044135412.1.

Genes: WP_014868895.1, WP_014868717.1, WP_014868859.1, WP_014868897.1, WP_014868856.1, WP_014869252.1, WP_014869045.1, WP_014869189.1, WP_044135412.1

Subsystem: Inorganic Ion Transport and Metabolism